Pathway: Biosynthesis of cofactors - Sulfobacillus acidophilus TPY (part 1 of 2)
KEGG pathway say01240
Organism: Sulfobacillus acidophilus TPY (Prokaryotes > Bacteria > Clostridia > Sulfobacillus)
Derived from the reference map by orthology, which does not show that the pathway is active here.
Class: Pathway map

## Menaquinone biosynthesis, chorismate (+ polyprenyl-PP) => menaquinol (module M00116, complete in this genome)
(1) Chorismate <=> Isochorismate (R01717, EC 5.4.4.2). Catalysed by menaquinone-specific isochorismate synthase: menF (TPY_3626).
(2) Isochorismate => 2-Succinyl-5-enolpyruvyl-6-hydroxy-3-cyclohexene-1-carboxylate. Isochorismate + 2-Oxoglutarate <=> 2-Succinyl-5-enolpyruvyl-6-hydroxy-3-cyclohexene-1-carboxylate + CO2 (R08165, EC 2.2.1.9). Catalysed by 2-succinyl-5-enolpyruvyl-6-hydroxy-3-cyclohexene-1-carboxylate synthase: menD (TPY_3627).
(3) 2-Succinyl-5-enolpyruvyl-6-hydroxy-3-cyclohexene-1-carboxylate => (1R,6R)-6-Hydroxy-2-succinylcyclohexa-2,4-diene-1-carboxylate. 2-Succinyl-5-enolpyruvyl-6-hydroxy-3-cyclohexene-1-carboxylate <=> (1R,6R)-6-Hydroxy-2-succinylcyclohexa-2,4-diene-1-carboxylate + Pyruvate (R08166, EC 4.2.99.20). Catalysed by 2-succinyl-6-hydroxy-2,4-cyclohexadiene-1-carboxylate synthase: menH (TPY_3628).
(4) (1R,6R)-6-Hydroxy-2-succinylcyclohexa-2,4-diene-1-carboxylate => 2-Succinylbenzoate. 2-Succinylbenzoate + H2O <=> (1R,6R)-6-Hydroxy-2-succinylcyclohexa-2,4-diene-1-carboxylate (R04031, EC 4.2.1.113). Catalysed by o-succinylbenzoate synthase: menC (TPY_1502).
(5) 2-Succinylbenzoate => 2-Succinylbenzoyl-CoA. ATP + 2-Succinylbenzoate + CoA <=> AMP + Diphosphate + 2-Succinylbenzoyl-CoA (R04030, EC 6.2.1.26). Catalysed by o-succinylbenzoate---CoA ligase: menE (TPY_3630).
(6) 2-Succinylbenzoyl-CoA => 1,4-Dihydroxy-2-naphthoyl-CoA. 2-Succinylbenzoyl-CoA <=> 1,4-Dihydroxy-2-naphthoyl-CoA + H2O (R07263, EC 4.1.3.36). Catalysed by naphthoate synthase: menB (TPY_3629).
(7) 1,4-Dihydroxy-2-naphthoyl-CoA => 1,4-Dihydroxy-2-naphthoate. 1,4-Dihydroxy-2-naphthoyl-CoA + H2O <=> 1,4-Dihydroxy-2-naphthoate + CoA (R07262, EC 3.1.2.28). Catalysed by 1,4-dihydroxy-2-naphthoyl-CoA hydrolase: TPY_2821.
(8) 1,4-Dihydroxy-2-naphthoate + all-trans-Polyprenyl diphosphate => Demethylmenaquinol. all-trans-Polyprenyl diphosphate + 1,4-Dihydroxy-2-naphthoate <=> Demethylmenaquinol + Diphosphate + CO2 (R10757, EC 2.5.1.74). Catalysed by 1,4-dihydroxy-2-naphthoate polyprenyltransferase: menA (TPY_3631).
(9) Demethylmenaquinol => Menaquinol. Demethylmenaquinol + S-Adenosyl-L-methionine <=> Menaquinol + S-Adenosyl-L-homocysteine (R09736, EC 2.1.1.163). Catalysed by demethylmenaquinone methyltransferase / 2-methoxy-6-polyprenyl-1,4-benzoquinol methylase: ubiE (TPY_0587), ubiE (TPY_1308).

## Heme biosynthesis, bacteria, glutamyl-tRNA => coproporphyrin III => heme (module M00926, complete in this genome)
(1) L-Glutamyl-tRNA(Glu) => (S)-4-Amino-5-oxopentanoate. L-Glutamyl-tRNA(Glu) + NADPH + H+ <=> (S)-4-Amino-5-oxopentanoate + tRNA(Glu) + NADP+ (R04109, EC 1.2.1.70). Catalysed by glutamyl-tRNA reductase: hemA (TPY_3581).
(2) (S)-4-Amino-5-oxopentanoate => 5-Aminolevulinate. 5-Aminolevulinate <=> (S)-4-Amino-5-oxopentanoate (R02272, EC 5.4.3.8). Catalysed by glutamate-1-semialdehyde 2,1-aminomutase: hemL (TPY_0202), hemL (TPY_1478), TPY_2991.
(3) 5-Aminolevulinate => Porphobilinogen. 2 5-Aminolevulinate <=> Porphobilinogen + 2 H2O (R00036, EC 4.2.1.24). Catalysed by porphobilinogen synthase: hemB (TPY_3577).
(4) Porphobilinogen => Hydroxymethylbilane. 4 Porphobilinogen + H2O <=> Hydroxymethylbilane + 4 Ammonia (R00084, EC 2.5.1.61). Catalysed by hydroxymethylbilane synthase: hemC (TPY_3579).
(5) Hydroxymethylbilane => Uroporphyrinogen III. Hydroxymethylbilane <=> Uroporphyrinogen III + H2O (R03165, EC 4.2.1.75). Catalysed by uroporphyrinogen-III synthase: cobA-hemD (TPY_3578).
(6) Uroporphyrinogen III => Coproporphyrinogen III. Uroporphyrinogen III <=> Coproporphyrinogen III + 4 CO2 (R03197, EC 4.1.1.37). Catalysed by uroporphyrinogen decarboxylase: hemE (TPY_0401).
(7) Coproporphyrinogen III => Coproporphyrin III. Coproporphyrinogen III + 3 Oxygen <=> Coproporphyrin III + 3 Hydrogen peroxide (R04178, EC 1.3.3.15). Catalysed by protoporphyrinogen/coproporphyrinogen III oxidase: hemY (TPY_0403), TPY_3050.
(8) Coproporphyrin III => Fe-coproporphyrin III. Fe-coproporphyrin III + 2 H+ <=> Coproporphyrin III + Fe2+ (R11329, EC 4.99.1.9). Catalysed by protoporphyrin/coproporphyrin ferrochelatase: hemH (TPY_0402).
(9) Fe-coproporphyrin III => Heme. Fe-coproporphyrin III + 2 Hydrogen peroxide <=> Heme + 2 CO2 + 4 H2O (R11522, EC 1.3.98.5). Catalysed by hydrogen peroxide-dependent heme synthase: TPY_1863.

## Pyrimidine ribonucleotide biosynthesis, UMP => UDP/UTP,CDP/CTP (module M00052, complete in this genome)
(1) UMP <=> UDP. ATP + UMP <=> ADP + UDP (R00158, EC 2.7.4.22). Catalysed by uridylate kinase: pyrH (TPY_1716).
(2) UDP <=> UTP. ATP + UDP <=> ADP + UTP (R00156, EC 2.7.4.6). Catalysed by nucleoside-diphosphate kinase: ndk (TPY_1759).
(3) UTP => CTP. ATP + UTP + Ammonia <=> ADP + Orthophosphate + CTP (R00571, EC 6.3.4.2). Catalysed by CTP synthase: pyrG (TPY_0147). Alternatively: ATP + UTP + L-Glutamine + H2O <=> ADP + Orthophosphate + CTP + L-Glutamate (R00573, EC 6.3.4.2). Catalysed by CTP synthase: pyrG.
(4) CTP <=> CDP. ATP + CDP <=> ADP + CTP (R00570, EC 2.7.4.6). Catalysed by nucleoside-diphosphate kinase: ndk.

## NAD biosynthesis, aspartate => quinolinate => NAD (module M00115, complete in this genome)
(1) L-Aspartate => Iminoaspartate. L-Aspartate + Oxygen <=> Iminoaspartate + Hydrogen peroxide (R00481, EC 1.4.3.16). Catalysed by L-aspartate oxidase: nadB (TPY_3408).
(2) Iminoaspartate => Quinolinate. Quinolinate + 2 H2O + Orthophosphate <=> Iminoaspartate + Glycerone phosphate (R04292, EC 2.5.1.72). Catalysed by quinolinate synthase: nadA (TPY_3407).
(3) Quinolinate => Nicotinate D-ribonucleotide. Nicotinate D-ribonucleotide + Diphosphate + CO2 <=> Quinolinate + 5-Phospho-alpha-D-ribose 1-diphosphate (R03348, EC 2.4.2.19). Catalysed by nicotinate-nucleotide pyrophosphorylase (carboxylating): nadC (TPY_3409).
(4) Nicotinate D-ribonucleotide => Deamino-NAD+. ATP + Nicotinate D-ribonucleotide <=> Diphosphate + Deamino-NAD+ (R03005, EC 2.7.7.18). Catalysed by nicotinate-nucleotide adenylyltransferase: nadD (TPY_0659).
(5) Deamino-NAD+ => NAD+. ATP + Deamino-NAD+ + L-Glutamine + H2O <=> AMP + Diphosphate + NAD+ + L-Glutamate (R00257, EC 6.3.5.1). Catalysed by NAD+ synthase (glutamine-hydrolysing): nadE (TPY_3512).

## Pantothenate biosynthesis, valine/L-aspartate => pantothenate (module M00119, complete in this genome)
(1) L-Valine <=> 3-Methyl-2-oxobutanoic acid. L-Valine + 2-Oxoglutarate <=> 3-Methyl-2-oxobutanoic acid + L-Glutamate (R01214, EC 2.6.1.42). Catalysed by branched-chain amino acid aminotransferase: ilvE (TPY_0491), ilvE (TPY_0678), ilvE (TPY_3250).
(2) 3-Methyl-2-oxobutanoic acid => 2-Dehydropantoate. 5,10-Methylenetetrahydrofolate + 3-Methyl-2-oxobutanoic acid + H2O <=> Tetrahydrofolate + 2-Dehydropantoate (R01226, EC 2.1.2.11). Catalysed by 3-methyl-2-oxobutanoate hydroxymethyltransferase: panB (TPY_2616).
(3) 2-Dehydropantoate => (R)-Pantoate. (R)-Pantoate + NADP+ <=> 2-Dehydropantoate + NADPH + H+ (R02472, EC 1.1.1.169). Catalysed by 2-dehydropantoate 2-reductase: panE (TPY_2617).
(4) New starting compound: L-Aspartate => beta-Alanine. L-Aspartate <=> beta-Alanine + CO2 (R00489, EC 4.1.1.11). Catalysed by aspartate 1-decarboxylase: panD (TPY_0945), panD (TPY_1671), panD (TPY_2417).
(5) (R)-Pantoate + beta-Alanine => Pantothenate. ATP + (R)-Pantoate + beta-Alanine <=> AMP + Diphosphate + Pantothenate (R02473, EC 6.3.2.1). Catalysed by pantoate--beta-alanine ligase: panC (TPY_1564).

## Coenzyme A biosynthesis, pantothenate => CoA (module M00120, complete in this genome)
(1) Pantothenate => D-4'-Phosphopantothenate. ATP + Pantothenate <=> ADP + D-4'-Phosphopantothenate (R03018, EC 2.7.1.33). Catalysed by type III pantothenate kinase: coaX (TPY_0235).
(2) D-4'-Phosphopantothenate => (R)-4'-Phosphopantothenoyl-L-cysteine. CTP + D-4'-Phosphopantothenate + L-Cysteine <=> CMP + Diphosphate + (R)-4'-Phosphopantothenoyl-L-cysteine (R04231, EC 6.3.2.5). Catalysed by phosphopantothenoylcysteine decarboxylase / phosphopantothenate---cysteine ligase: coaBC (TPY_1135).
(3) (R)-4'-Phosphopantothenoyl-L-cysteine => Pantetheine 4'-phosphate. (R)-4'-Phosphopantothenoyl-L-cysteine <=> Pantetheine 4'-phosphate + CO2 (R03269, EC 4.1.1.36). Catalysed by phosphopantothenoylcysteine decarboxylase / phosphopantothenate---cysteine ligase: coaBC.
(4) Pantetheine 4'-phosphate => Dephospho-CoA. ATP + Pantetheine 4'-phosphate <=> Diphosphate + Dephospho-CoA (R03035, EC 2.7.7.3). Catalysed by pantetheine-phosphate adenylyltransferase: coaD (TPY_1202).
(5) Dephospho-CoA => CoA. ATP + Dephospho-CoA <=> ADP + CoA (R00130, EC 2.7.1.24). Catalysed by dephospho-CoA kinase: coaE (TPY_1060).

## Biotin biosynthesis, pimeloyl-ACP/CoA => biotin (module M00123, complete in this genome)
(1) Pimeloyl-[acyl-carrier protein] => 8-Amino-7-oxononanoate. Pimeloyl-[acyl-carrier protein] + L-Alanine <=> 8-Amino-7-oxononanoate + Acyl-carrier protein + CO2 (R10124, EC 2.3.1.47). Catalysed by 8-amino-7-oxononanoate synthase: TPY_2105, bioF (TPY_3338).
(2) New starting compound: Pimeloyl-CoA => 8-Amino-7-oxononanoate. Pimeloyl-CoA + L-Alanine <=> 8-Amino-7-oxononanoate + CoA + CO2 (R03210, EC 2.3.1.47). Catalysed by 8-amino-7-oxononanoate synthase: TPY_2105, bioF.
(3) 8-Amino-7-oxononanoate => 7,8-Diaminononanoate. S-Adenosyl-L-methionine + 8-Amino-7-oxononanoate <=> S-Adenosyl-4-methylthio-2-oxobutanoate + 7,8-Diaminononanoate (R03231, EC 2.6.1.62). Catalysed by adenosylmethionine---8-amino-7-oxononanoate aminotransferase: bioA (TPY_3337).
(4) 7,8-Diaminononanoate => Dethiobiotin. ATP + 7,8-Diaminononanoate + CO2 <=> ADP + Orthophosphate + Dethiobiotin (R03182, EC 6.3.3.3). Catalysed by dethiobiotin synthetase: bioD (TPY_3336).
(5) Dethiobiotin => Biotin. Dethiobiotin + Sulfur donor + 2 S-Adenosyl-L-methionine + 2 e- + 2 H+ <=> Biotin + 2 L-Methionine + 2 5'-Deoxyadenosine (R01078, EC 2.8.1.6). Catalysed by biotin synthase: bioB (TPY_3335).

## Adenine ribonucleotide biosynthesis, IMP => ADP,ATP (module M00049, complete in this genome)
(1) IMP => N6-(1,2-Dicarboxyethyl)-AMP. GTP + IMP + L-Aspartate <=> GDP + Orthophosphate + N6-(1,2-Dicarboxyethyl)-AMP (R01135, EC 6.3.4.4). Catalysed by adenylosuccinate synthase: purA (TPY_3808).
(2) N6-(1,2-Dicarboxyethyl)-AMP => AMP. N6-(1,2-Dicarboxyethyl)-AMP <=> Fumarate + AMP (R01083, EC 4.3.2.2). Catalysed by adenylosuccinate lyase: purB (TPY_0970).
(3) AMP => ADP. ATP + AMP <=> 2 ADP (R00127, EC 2.7.4.3). Catalysed by adenylate kinase: adk (TPY_0344).
(4) ADP => ATP. ATP + NDP <=> ADP + Nucleoside triphosphate (R00331, EC 2.7.4.6). Catalysed by nucleoside-diphosphate kinase: ndk.

## C1-unit interconversion, prokaryotes (module M00140, complete in this genome)
(1) Tetrahydrofolate => 5,10-Methylenetetrahydrofolate. 5,10-Methylenetetrahydrofolate + Glycine + H2O <=> Tetrahydrofolate + L-Serine (R00945, EC 2.1.2.1). Catalysed by glycine hydroxymethyltransferase: glyA (TPY_3311).
(2) 5,10-Methylenetetrahydrofolate <=> 5,10-Methenyltetrahydrofolate. 5,10-Methylenetetrahydrofolate + NADP+ <=> 5,10-Methenyltetrahydrofolate + NADPH (R01220, EC 1.5.1.5). Catalysed by methylenetetrahydrofolate dehydrogenase (NADP+) / methenyltetrahydrofolate cyclohydrolase: folD (TPY_3293).
(3) 5,10-Methenyltetrahydrofolate <=> 10-Formyltetrahydrofolate. 5,10-Methenyltetrahydrofolate + H2O <=> 10-Formyltetrahydrofolate + H+ (R01655, EC 3.5.4.9). Catalysed by methylenetetrahydrofolate dehydrogenase (NADP+) / methenyltetrahydrofolate cyclohydrolase: folD.
(4) 10-Formyltetrahydrofolate => Tetrahydrofolate. Tetrahydrofolate + Formate + ATP <=> ADP + Orthophosphate + 10-Formyltetrahydrofolate (R00943, EC 6.3.4.3). Catalysed by formate--tetrahydrofolate ligase: fhs (TPY_1732).

## Lipoic acid biosynthesis, plants and bacteria, octanoyl-ACP => dihydrolipoyl-E2/H (module M00881, complete in this genome)
(1) Octanoyl-[acp] => [Lipoyl-carrier protein E2]-N6-octanoyl-L-lysine. Octanoyl-[acp] + Lipoyl-carrier protein E2 <=> [Lipoyl-carrier protein E2]-N6-octanoyl-L-lysine + Acyl-carrier protein (R12427, EC 2.3.1.181). Catalysed by lipoyl(octanoyl) transferase: lipB (TPY_3784).
(2) [Lipoyl-carrier protein E2]-N6-octanoyl-L-lysine => Enzyme N6-(dihydrolipoyl)lysine. [Lipoyl-carrier protein E2]-N6-octanoyl-L-lysine + [Fe-S] cluster scaffold protein carrying a [4Fe-4S]2+ cluster + 2 S-Adenosyl-L-methionine + 2 Reduced [2Fe-2S] ferredoxin + 8 H+ <=> Enzyme N6-(dihydrolipoyl)lysine + [Fe-S] cluster scaffold protein + 2 Hydrogen sulfide + 4 Fe2+ + 2 L-Methionine + 2 5'-Deoxyadenosine + 2 Oxidized [2Fe-2S] ferredoxin (R12423, EC 2.8.1.8). Catalysed by lipoyl synthase: lipA (TPY_3785).
(3) From the substrate of step 1: Octanoyl-[acp] => [Glycine cleavage system H]-N6-octanoyl-L-lysine. Octanoyl-[acp] + Glycine cleavage system H <=> [Glycine cleavage system H]-N6-octanoyl-L-lysine + Acyl-carrier protein (R12428, EC 2.3.1.181). Catalysed by lipoyl(octanoyl) transferase: lipB.
(4) [Glycine cleavage system H]-N6-octanoyl-L-lysine => Dihydrolipoylprotein. [Glycine cleavage system H]-N6-octanoyl-L-lysine + [Fe-S] cluster scaffold protein carrying a [4Fe-4S]2+ cluster + 2 S-Adenosyl-L-methionine + 2 Reduced [2Fe-2S] ferredoxin + 8 H+ <=> Dihydrolipoylprotein + [Fe-S] cluster scaffold protein + 2 Hydrogen sulfide + 4 Fe2+ + 2 L-Methionine + 2 5'-Deoxyadenosine + 2 Oxidized [2Fe-2S] ferredoxin (R12424, EC 2.8.1.8). Catalysed by lipoyl synthase: lipA.

## Cobalamin biosynthesis, anaerobic, uroporphyrinogen III => sirohydrochlorin => cobyrinate a,c-diamide (module M00924, partly present)
(1) Uroporphyrinogen III => Precorrin 2. 2 S-Adenosyl-L-methionine + Uroporphyrinogen III <=> 2 S-Adenosyl-L-homocysteine + Precorrin 2 (R03194, EC 2.1.1.107). Catalysed by uroporphyrin-III C-methyltransferase: cobA (TPY_1365), TPY_2301.
(2) Precorrin 2 => Sirohydrochlorin. Precorrin 2 + NAD+ <=> Sirohydrochlorin + NADH + H+ (R03947, EC 1.3.1.76). Catalysed by precorrin-2 dehydrogenase: TPY_1377.
(3) Sirohydrochlorin => Cobalt-sirohydrochlorin. Sirohydrochlorin + Cobalt ion <=> Cobalt-sirohydrochlorin + 2 H+ (R05807, EC 4.99.1.3). Catalysed by sirohydrochlorin cobaltochelatase: cbiX (TPY_1364).
(4) Cobalt-sirohydrochlorin => Cobalt-factor III. Cobalt-sirohydrochlorin + S-Adenosyl-L-methionine <=> Cobalt-factor III + S-Adenosyl-L-homocysteine (R05808, EC 2.1.1.151). Catalysed by precorrin-2/cobalt-factor-2 C20-methyltransferase: cobI-cbiL (TPY_1371).
(5) Cobalt-factor III => Cobalt-precorrin 4. S-Adenosyl-L-methionine + Cobalt-factor III + Reduced acceptor <=> S-Adenosyl-L-homocysteine + Cobalt-precorrin 4 + Acceptor (R11580, EC 2.1.1.272). Catalysed by cobalt-factor III methyltransferase: cbiGH-cobJ (TPY_1366).
(6) Cobalt-precorrin 4 => Cobalt-precorrin 5A. Cobalt-precorrin 4 + S-Adenosyl-L-methionine <=> Cobalt-precorrin 5A + S-Adenosyl-L-homocysteine (R05810, EC 2.1.1.271). Catalysed by precorrin-4/cobalt-precorrin-4 C11-methyltransferase: cobM (TPY_1372).
(7) Cobalt-precorrin 5A => Cobalt-precorrin 5B. Cobalt-precorrin 5A + H2O <=> Cobalt-precorrin 5B + Acetaldehyde (R07772, EC 3.7.1.12). Catalysed by cobalt-precorrin 5A hydrolase: cbiG (TPY_1373).
(8) Cobalt-precorrin 5B => Cobalt-precorrin 6. Cobalt-precorrin 5B + S-Adenosyl-L-methionine <=> Cobalt-precorrin 6 + S-Adenosyl-L-homocysteine (R07773, EC 2.1.1.195). Catalysed by cobalt-precorrin-5B (C1)-methyltransferase: cbiD (TPY_1369).
(9) Cobalt-precorrin 6 => Cobalt-dihydro-precorrin 6. Cobalt-precorrin 6 + NADH + H+ <=> Cobalt-dihydro-precorrin 6 + NAD+ (R05812, EC 1.3.1.106). Catalysed by precorrin-6A/cobalt-precorrin-6A reductase: cobK (TPY_1367).
(10) Cobalt-dihydro-precorrin 6 => Cobalt-precorrin 7. Cobalt-dihydro-precorrin 6 + S-Adenosyl-L-methionine <=> Cobalt-precorrin 7 + S-Adenosyl-L-homocysteine + CO2 (R07774, EC 2.1.1.196). Catalysed by precorrin-6B C5,15-methyltransferase / cobalt-precorrin-6B C5,C15-methyltransferase: cobL (TPY_1370).
(11) Cobalt-precorrin 7 => Cobalt-precorrin 8. Cobalt-precorrin 7 + S-Adenosyl-L-methionine <=> Cobalt-precorrin 8 + S-Adenosyl-L-homocysteine (R07775, EC 2.1.1.289). Catalysed by precorrin-6B C5,15-methyltransferase / cobalt-precorrin-6B C5,C15-methyltransferase: cobL.
(12) Cobalt-precorrin 8 <=> Cobyrinate (R05814, EC 5.4.99.60). Catalysed by precorrin-8X/cobalt-precorrin-8 methylmutase: cobH (TPY_1368).
(13) Cobyrinate => Cob(II)yrinate a,c diamide. Cobyrinate + 2 L-Glutamine + 2 ATP + 2 H2O <=> Cob(II)yrinate a,c diamide + 2 L-Glutamate + 2 ADP + 2 Orthophosphate (R05815, EC 6.3.5.11). Catalysed by cobyrinic acid a,c-diamide synthase: cobB-cbiA (TPY_1374).

## Heme biosynthesis, plants and bacteria, glutamate => heme (module M00121, partly present)
(1) L-Glutamate => L-Glutamyl-tRNA(Glu). tRNA(Glu) + L-Glutamate + ATP <=> L-Glutamyl-tRNA(Glu) + Diphosphate + AMP (R05578, EC 6.1.1.17). Catalysed by glutamyl-tRNA synthetase: gltX (TPY_0133).
(2) L-Glutamyl-tRNA(Glu) => (S)-4-Amino-5-oxopentanoate. Reaction R04109 (hemA), as in step 1 of module M00926.
(3) (S)-4-Amino-5-oxopentanoate => 5-Aminolevulinate. Reaction R02272 (hemL, TPY_2991), as in step 2 of module M00926.
(4) 5-Aminolevulinate => Porphobilinogen. Reaction R00036 (hemB), as in step 3 of module M00926.
(5) Porphobilinogen => Hydroxymethylbilane. Reaction R00084 (hemC), as in step 4 of module M00926.
(6) Hydroxymethylbilane => Uroporphyrinogen III. Reaction R03165 (cobA-hemD), as in step 5 of module M00926.
(7) Uroporphyrinogen III => Coproporphyrinogen III. Reaction R03197 (hemE), as in step 6 of module M00926.
(8) Coproporphyrinogen III => Protoporphyrinogen IX. Reaction R03220 or R06895. No gene is listed for this step.
(9) Protoporphyrinogen IX => Protoporphyrin. Protoporphyrinogen IX + 3 Oxygen <=> Protoporphyrin + 3 Hydrogen peroxide (R03222, EC 1.3.3.4). Catalysed by protoporphyrinogen/coproporphyrinogen III oxidase: hemY, TPY_3050.
(10) Protoporphyrin => Heme. Protoporphyrin + Fe2+ <=> Heme + 2 H+ (R00310, EC 4.98.1.1). Catalysed by protoporphyrin/coproporphyrin ferrochelatase: hemH.

## Cobalamin biosynthesis, cobyrinate a,c-diamide => cobalamin (module M00122, partly present)
(1) Cob(II)yrinate a,c diamide => Adenosyl cobyrinate a,c diamide. 2 ATP + 2 Cob(II)yrinate a,c diamide + [Reduced NADPH---hemoprotein reductase] <=> 2 Triphosphate + 2 Adenosyl cobyrinate a,c diamide + [Oxidized NADPH---hemoprotein reductase] (R12184, EC 2.5.1.17). Catalysed by cob(I)alamin adenosyltransferase: cobO (TPY_1066), TPY_1115.
(2) Adenosyl cobyrinate a,c diamide => Adenosyl cobyrinate hexaamide. Adenosyl cobyrinate a,c diamide + 4 L-Glutamine + 4 ATP + 4 H2O <=> Adenosyl cobyrinate hexaamide + 4 L-Glutamate + 4 Orthophosphate + 4 ADP (R05225, EC 6.3.5.10). Catalysed by adenosylcobyric acid synthase: cobQ (TPY_2790).
(3) Adenosyl cobyrinate hexaamide => Adenosyl cobinamide. ATP + Adenosyl cobyrinate hexaamide + (R)-1-Aminopropan-2-ol <=> ADP + Orthophosphate + Adenosyl cobinamide (R07302, EC 6.3.1.10). Catalysed by adenosylcobinamide-phosphate synthase: cobD (TPY_2789).
(4) Adenosyl cobinamide => Adenosyl cobinamide phosphate. Adenosyl cobinamide + ATP <=> Adenosyl cobinamide phosphate + ADP (R05221, EC 2.7.1.156). Catalysed by adenosylcobinamide kinase / adenosylcobinamide-phosphate guanylyltransferase: TPY_2791. Alternatively: Adenosyl cobinamide + GTP <=> Adenosyl cobinamide phosphate + GDP (R06558, EC 2.7.1.156). Catalysed by adenosylcobinamide kinase / adenosylcobinamide-phosphate guanylyltransferase: TPY_2791.
* Alternative to steps 3-4: Adenosyl cobyrinate hexaamide => Adenosyl cobinamide phosphate. Adenosyl cobyrinate hexaamide + D-1-Aminopropan-2-ol O-phosphate + ATP <=> Adenosyl cobinamide phosphate + ADP + Orthophosphate (R06529, EC 6.3.1.10). Catalysed by adenosylcobinamide-phosphate synthase: cobD.
(5) Adenosyl cobinamide phosphate => Adenosine-GDP-cobinamide. Adenosyl cobinamide phosphate + GTP <=> Adenosine-GDP-cobinamide + Diphosphate (R05222, EC 2.7.7.62). Catalysed by adenosylcobinamide kinase / adenosylcobinamide-phosphate guanylyltransferase: TPY_2791.
(6) New starting compound: Dimethylbenzimidazole => N1-(5-Phospho-alpha-D-ribosyl)-5,6-dimethylbenzimidazole. Nicotinate D-ribonucleotide + Dimethylbenzimidazole <=> Nicotinate + N1-(5-Phospho-alpha-D-ribosyl)-5,6-dimethylbenzimidazole + H+ (R04148, EC 2.4.2.21). Catalysed by nicotinate-nucleotide--dimethylbenzimidazole phosphoribosyltransferase: cobU (TPY_1376).
(7) N1-(5-Phospho-alpha-D-ribosyl)-5,6-dimethylbenzimidazole => alpha-Ribazole. Reaction R04594. No gene is listed for this step.
(8) Adenosine-GDP-cobinamide + alpha-Ribazole => Cobamide coenzyme. Cobamide coenzyme + GMP <=> Adenosine-GDP-cobinamide + alpha-Ribazole (R05223, EC 2.7.8.26). Catalysed by adenosylcobinamide-GDP ribazoletransferase: TPY_2788.
